EMBL GEMs Kosakonia sacchari SP1: Inorganic Ion Transport and Metabolism
Organism: Kosakonia sacchari SP1
70 reactions and 68 genes.
The model file names no subsystems; reactions are grouped by the subsystem or pathway that their identifiers have in BiGG, VMH, KEGG or MetaCyc, so a group may be only a fragment of its pathway.

reaction | equation | compartment | EC | gene rule | PMID
Arsenate reductase | Arsenate + 2 Reduced glutathione -> Arsenite + Oxidized glutathione + H2O | cytosol | 1.20.4.1 | arsC or (grxB and arsC) | -
Calcium (Ca+2) transport out via proton antiport (periplasm) | Calcium [cytosol] + H+ [periplasm] -> H+ [cytosol] + Calcium [periplasm] | several | - | chaA | -
Calcium / sodium antiporter (1:1) | Calcium [cytosol] + Sodium [periplasm] <-> Sodium [cytosol] + Calcium [periplasm] | several | - | C813_RS25490 | -
Chloride transport out via proton antiport (2:1) (periplasm) | H+ [cytosol] + 2 Chloride [periplasm] -> 2 Chloride [cytosol] + H+ [periplasm] | several | - | clcA or WP_083200665.1 | -
Cuprous Oxidase (Cu+1) | 4 Cu+ + 4 H+ + O2 -> 4 Cu2+ + 2 H2O | periplasm | 1.16.3 | cueO | -
Copper transport in via permease (no H+) | Cu2+ [periplasm] -> Cu2+ [cytosol] | several | - | zupT | -
Copper (Cu+2) ABC transporter (periplasm) | ATP [cytosol] + Cu2+ [cytosol] + H2O [cytosol] -> ADP [cytosol] + H+ [cytosol] + Phosphate [cytosol] + Cu2+ [periplasm] | several | 3.6.3.4 | zntA | -
Cyanide sulfurtransferase (periplasmic) | Hydrogen cyanide + Thiosulfate -> H+ + Sulfite + Thiocyanate | periplasm | 2.8.1.1 | C813_RS36150 | -
Enterochelin Esterase | Enterochelin + 3 H2O -> 3 2,3-dihydroxybenzoylserine + 3 H+ | cytosol | 3.1.1 | fes | -
FMNH2-dependent monooxygenase | Reduced FMN + Isethionic acid + O2 -> FMN + Glycolaldehyde + H+ + H2O + Sulfite | cytosol | 1.14.14.5 | ssuD | -
FMNH2-dependent monooxygenase (methanesulfonate) | Reduced FMN + Methanesulfonate + O2 -> Formaldehyde + FMN + H+ + H2O + Sulfite | cytosol | 1.14.14.5 | ssuD | -
FMNH2-dependent monooxygenase (ethanesulfonate) | Ethanesulfonate + Reduced FMN + O2 -> Acetaldehyde + FMN + H+ + H2O + Sulfite | cytosol | - | ssuD | -
FMNH2-dependent monooxygenase (butanesulfonate) | Butanesulfonate + Reduced FMN + O2 -> Butanal + FMN + H+ + H2O + Sulfite | cytosol | 1.14.14.5 | ssuD | -
FMNH2-dependent monooxygenase (sulfoacetate) | Reduced FMN + O2 + Sulfoacetate -> FMN + Glyoxylate + H+ + H2O + Sulfite | cytosol | - | ssuD | -
Ferric 2,3-dihydroxybenzoylserine transport via ABC system (periplasm) | ATP [cytosol] + H2O [cytosol] + Ferric 2,3-dihydroxybenzoylserine [periplasm] -> ADP [cytosol] + Ferric 2,3-dihydroxybenzoylserine [cytosol] + H+ [cytosol] + Phosphate [cytosol] | several | - | fepC and fepG and fepD and fepB | -
Release of Fe(III) from ferric 2,3-dihydroxybenzoylserine | Ferric 2,3-dihydroxybenzoylserine -> 2,3-dihydroxybenzoylserine + Fe3+ | cytosol | - | - | -
Fe-enterobactin transport via ABC system (periplasm) | ATP [cytosol] + H2O [cytosol] + Fe-enterobactin [periplasm] -> ADP [cytosol] + Fe-enterobactin [cytosol] + H+ [cytosol] + Phosphate [cytosol] | several | 3.6.3.34 | fepC and fepG and fepD and fepB | -
Enterochelin Esterase (Fe containing) | Fe-enterobactin + 3 H2O -> 3 2,3-dihydroxybenzoylserine + Fe3+ + 3 H+ | cytosol | - | fes | -
Enterochelin transport (secretion periplasm) | Enterochelin [periplasm] + H+ [periplasm] -> H+ [cytosol] + Enterochelin [extracellular space] | several | - | tolC or pstS | -
Ferroxamine transport via ABC system (periplasm) | ATP [cytosol] + H2O [cytosol] + Ferroxamine [periplasm] -> ADP [cytosol] + Ferroxamine [cytosol] + H+ [cytosol] + Phosphate [cytosol] | several | - | fhuC and fhuD and fhuB | -
Ferroxamine reductase | FADH2 + 2 Ferroxamine -> FAD + 2 Fe2+ + 2 Ferroxamine minus Fe(3) + 2 H+ | cytosol | - | fhuF | -
Iron (Fe+2) transport out via proton antiport (periplasm) | Fe2+ [cytosol] + H+ [periplasm] -> H+ [cytosol] + Fe2+ [periplasm] | several | - | fieF | -
Iron (II) transport via ABC system (periplasm) | ATP [cytosol] + H2O [cytosol] + Fe2+ [periplasm] -> ADP [cytosol] + Fe2+ [cytosol] + H+ [cytosol] + Phosphate [cytosol] | several | - | C813_RS33025 or feoB | -
Iron (II) transport in via proton symport (periplasm) | Fe2+ [periplasm] + H+ [periplasm] -> Fe2+ [cytosol] + H+ [cytosol] | several | - | C813_RS29960 | -
Iron (+2) transport in via permease (no H+) | Fe2+ [periplasm] -> Fe2+ [cytosol] | several | - | zupT | -
Ferroxidase | 4 Fe2+ + 4 H+ + O2 -> 4 Fe3+ + 2 H2O | periplasm | 1.16.3.1 | cueO | -
Ferroxamine (minus Fe3) secretion (to periplasm) | Ferroxamine minus Fe(3) [cytosol] + H+ [periplasm] -> H+ [cytosol] + Ferroxamine minus Fe(3) [periplasm] | several | - | - | -
Ferroxamine (minus Fe3) secretion (to extracellular) | Ferroxamine minus Fe(3) [periplasm] + H+ [periplasm] -> H+ [cytosol] + Ferroxamine minus Fe(3) [extracellular space] | several | - | - | -
Ferroxamine reductase | 2 Ferroxamine + Reduced FMN -> 2 Fe2+ + 2 Ferroxamine minus Fe(3) + FMN + 2 H+ | cytosol | - | fhuF | -
Ferroxamine reductase | 2 Ferroxamine + Reduced riboflavin -> 2 Fe2+ + 2 Ferroxamine minus Fe(3) + 2 H+ + Riboflavin | cytosol | - | fhuF | -
Mercury (Hg+2) ABC transporter (periplasm) | ATP [cytosol] + H2O [cytosol] + Hg2+ [cytosol] -> ADP [cytosol] + H+ [cytosol] + Phosphate [cytosol] + Hg2+ [periplasm] | several | - | zntA | -
Mercury (Hg+2) transport out via proton antiport (periplasm) | Hg2+ [cytosol] + H+ [periplasm] -> H+ [cytosol] + Hg2+ [periplasm] | several | - | fieF | -
Magnesium (+2) transport in via diffusion | Magnesium [periplasm] -> Magnesium [cytosol] | several | - | corA | -
Magnesium (Mg+2) ABC transporter (ubtake, periplasm) | ATP [cytosol] + H2O [cytosol] + Magnesium [periplasm] -> ADP [cytosol] + H+ [cytosol] + Magnesium [cytosol] + Phosphate [cytosol] | several | 3.6.3.2 | mgtE or mgtA | -
Molybdate transport via ABC system (periplasm) | ATP [cytosol] + H2O [cytosol] + Molybdate [periplasm] -> ADP [cytosol] + H+ [cytosol] + Molybdate [cytosol] + Phosphate [cytosol] | several | 3.6.3.29 | (modA and modB and modC) or (cysA and cysW and cysT and C813_RS29625) or (cysA and cysW and cysT and C813_RS45555) | -
Nitrious oxide transport (diffusion) | Nitrous oxide [periplasm] <-> Nitrous oxide [cytosol] | several | - | none (spontaneous) | -
Sodium proton antiporter (H:NA is 2) (periplasm) | Sodium [cytosol] + 2 H+ [periplasm] -> 2 H+ [cytosol] + Sodium [periplasm] | several | - | nhaA | -
Sodium transport out via proton antiport (cytoplasm to periplasm) | Sodium [cytosol] + H+ [periplasm] -> H+ [cytosol] + Sodium [periplasm] | several | - | C813_RS38370 or chaA or C813_RS23205 | -
Ammonia reversible transport (periplasm) | Ammonium [periplasm] <-> Ammonium [cytosol] | several | - | amtB (can also be spontaneous) | -
NO transport (diffusion) | Nitric oxide [periplasm] <-> Nitric oxide [cytosol] | several | - | none (spontaneous) | -
O2 transport via diffusion (periplasm) | O2 [periplasm] <-> O2 [cytosol] | several | - | none (spontaneous) | -
Phosphate reversible transport via symport (periplasm) | H+ [periplasm] + Phosphate [periplasm] <-> H+ [cytosol] + Phosphate [cytosol] | several | - | pitA | -
Phosphate transport via ABC system (uptake, periplasm) | ATP [cytosol] + H2O [cytosol] + Phosphate [periplasm] -> ADP [cytosol] + H+ [cytosol] + 2 Phosphate [cytosol] | several | 3.6.3.27 | pstS and pstC and pstA and pstB | -
Salmochelin S4 Fe III transport via ABC system periplasm | ATP [cytosol] + H2O [cytosol] + Salmochelin-S4-Fe-III [periplasm] -> ADP [cytosol] + H+ [cytosol] + Phosphate [cytosol] + Salmochelin-S4-Fe-III [cytosol] | several | - | fepC and fepG and fepD and fepB | -
Salmochelin S4 Fe III reduction Fe III unloading | Reduced riboflavin + 2 Salmochelin-S4-Fe-III -> 2 Fe2+ + 2 H+ + Riboflavin + 2 Salmochelin-S4 | cytosol | - | - | -
Salmochelin S4 transport secretion periplasm | H+ [periplasm] + Salmochelin-S4 [periplasm] -> H+ [cytosol] + Salmochelin-S4 [extracellular space] | several | - | - | -
Sulfate transport in via proton symport (periplasm to cytoplasm) | H+ [periplasm] + Sulfate [periplasm] -> H+ [cytosol] + Sulfate [cytosol] | several | - | dauA | -
Sulfate transport via ABC system (periplasm) | ATP [cytosol] + H2O [cytosol] + Sulfate [periplasm] -> ADP [cytosol] + H+ [cytosol] + Phosphate [cytosol] + Sulfate [cytosol] | several | 3.6.3.25 | (modA and modB and modC) or (cysA and cysW and cysT and C813_RS29625) or (cysA and cysW and cysT and C813_RS45555) | -
Thiosulfate transport via ABC system (periplasm) | ATP [cytosol] + H2O [cytosol] + Thiosulfate [periplasm] -> ADP [cytosol] + H+ [cytosol] + Phosphate [cytosol] + Thiosulfate [cytosol] | several | 3.6.3.25 | (cysA and cysW and cysT and C813_RS29625) or (cysA and cysW and cysT and C813_RS45555) | -
Cadmium (Cd+2) ABC transporter (periplasm) | ATP [cytosol] + Cadmium [cytosol] + H2O [cytosol] -> ADP [cytosol] + H+ [cytosol] + Phosphate [cytosol] + Cadmium [periplasm] | several | 3.6.3.46 | zntA | -
Cadmium (+2) transport in via permease (no H+) | Cadmium [periplasm] -> Cadmium [cytosol] | several | - | zupT | -
Cadmium (Cd+2) transport out via proton antiport (periplasm) | Cadmium [cytosol] + H+ [periplasm] -> H+ [cytosol] + Cadmium [periplasm] | several | - | zitB or fieF | -
Cobalt (Co+2) ABC transporter (periplasm) | ATP [cytosol] + Co2+ [cytosol] + H2O [cytosol] -> ADP [cytosol] + H+ [cytosol] + Phosphate [cytosol] + Co2+ [periplasm] | several | - | zntA | -
Cobalt transport in via permease (no H+) | Co2+ [periplasm] -> Co2+ [cytosol] | several | - | zupT or corA | -
Cobalt (Co+2) transport out via proton antiport (periplasm) | Co2+ [cytosol] + H+ [periplasm] -> H+ [cytosol] + Co2+ [periplasm] | several | - | zitB or fieF | -
Potassium ABC transporter (periplasm) | ATP [cytosol] + H2O [cytosol] + Potassium [periplasm] -> ADP [cytosol] + H+ [cytosol] + Potassium [cytosol] + Phosphate [cytosol] | several | 3.6.3.12 | (kdpC and kdpB and kdpA) or (kdpC and kdpB and kdpA and kdpF) | -
Potassium transport out via proton antiport (periplasm) | Potassium [cytosol] + H+ [periplasm] -> H+ [cytosol] + Potassium [periplasm] | several | - | ybaL or C813_RS38370 or chaA or kefC or C813_RS23205 or kefB | -
Potassium transport in via proton symport (periplasm) | H+ [periplasm] + Potassium [periplasm] -> H+ [cytosol] + Potassium [cytosol] | several | - | trkA or kup or (trkA and sapD) or (trkA and trkH) or (trkA and sapD and trkH) | -
Manganese (Mn+2) transport out via proton antiport (periplasm) | Mn2+ [cytosol] + H+ [periplasm] -> H+ [cytosol] + Mn2+ [periplasm] | several | - | zitB or fieF | -
Manganese transport in via permease (no H+) | Mn2+ [periplasm] -> Mn2+ [cytosol] | several | - | zupT | -
Nickle (Ni+2) ABC transporter (periplasm) | ATP [cytosol] + H2O [cytosol] + Nickel [cytosol] -> ADP [cytosol] + H+ [cytosol] + Phosphate [cytosol] + Nickel [periplasm] | several | 3.6.3.24 | zntA | -
Nickel (+2) transport in via permease (no H+) | Nickel [periplasm] -> Nickel [cytosol] | several | - | corA | -
Nickle (Ni+2) transport out via proton antiport (periplasm) | Nickel [cytosol] + H+ [periplasm] -> H+ [cytosol] + Nickel [periplasm] | several | - | zitB or fieF | -
Nickel transport via ABC system (uptake, periplasm) | ATP [cytosol] + H2O [cytosol] + Nickel [periplasm] -> ADP [cytosol] + H+ [cytosol] + Nickel [cytosol] + Phosphate [cytosol] | several | 3.6.3.24 | mgtA or (nikA and nikB and nikC and nikD and nikE) | -
Nitrite transport in via proton symport, reversible (periplasm) | H+ [periplasm] + Nitrite [periplasm] <-> H+ [cytosol] + Nitrite [cytosol] | several | - | C813_RS33445 or nirC | -
Nitrate transport in via nitrite antiport (periplasm) | Nitrite [cytosol] + Nitrate [periplasm] -> Nitrate [cytosol] + Nitrite [periplasm] | several | - | C813_RS33445 | -
Zinc (Zn+2) ABC transporter, efflux (periplasm) | ATP [cytosol] + H2O [cytosol] + Zinc [cytosol] -> ADP [cytosol] + H+ [cytosol] + Phosphate [cytosol] + Zinc [periplasm] | several | 3.6.3.5 | zntA | -
Zinc transport in via permease (no H+) | Zinc [periplasm] -> Zinc [cytosol] | several | - | zupT | -
Zinc (Zn+2) transport out via proton antiport (periplasm) | Zinc [cytosol] + H+ [periplasm] -> H+ [cytosol] + Zinc [periplasm] | several | - | zitB or fieF | -
Zinc (Zn+2) transport via ABC system (periplasm) | ATP [cytosol] + H2O [cytosol] + Zinc [periplasm] -> ADP [cytosol] + H+ [cytosol] + Phosphate [cytosol] + Zinc [cytosol] | several | 3.6.3.5 | znuB and znuC and znuA | -